One subsystem of CL_bin_8_pep (JianfengLiu1/Biohydrogen_GEMs_iMeta), a genome-scale metabolic model of an organism or community that the file does not name: 7 reactions and 12 genes.
The model file names no subsystems; reactions are grouped by the subsystem or pathway that their identifiers have in BiGG, VMH, KEGG or MetaCyc, so a group may be only a fragment of its pathway.

- Acetate + ATP ⇌ Acetyl phosphate + ADP in the cytosol. Acetate kinase (EC 2.7.2.1, 2.7.2.15), encoded by CL_bin_8_GM001368.
- Acetyl-CoA + Phosphate ⇌ Acetyl phosphate + CoA in the cytosol. Phosphotransacetylase (EC 2.3.1.8), encoded by CL_bin_8_GM001291.
- Acetate + ATP + CoA → Acetyl-CoA + AMP + Diphosphate in the cytosol. Acetyl-CoA synthetase (EC 6.2.1.1), encoded by CL_bin_8_GM001163.
- L-Lactate ⇌ D-Lactate in the cytosol. Lactate racemase (EC 5.1.2.1), encoded by CL_bin_8_GM000442.
- ATP [cytosol] + H2O [cytosol] + Sodium [cytosol] → ADP [cytosol] + H+ [cytosol] + Sodium [extracellular space] + Phosphate [cytosol]. Sodium transport out via ABC system (EC 3.6.3.15, 3.6.3.7), encoded by CL_bin_8_GM001428 and CL_bin_8_GM001432 and CL_bin_8_GM001433 and CL_bin_8_GM001434.
- H+ + Oxaloacetate → CO2 + Pyruvate in the cytosol. Oxaloacetate decarboxylase (EC 1.1.1.38, 1.1.1.40, 4.1.1.3), encoded by CL_bin_8_GM000567 or CL_bin_8_GM000684 or CL_bin_8_GM001040 or (CL_bin_8_GM000684 and CL_bin_8_GM001409).
- H+ [cytosol] + 2 Sodium [cytosol] + Oxaloacetate [cytosol] → CO2 [cytosol] + 2 Sodium [periplasm] + Pyruvate [cytosol]. Oxaloacetate decarboxylase sodium pump, encoded by CL_bin_8_GM000684.

Subsystem: Pyruvate metabolism